SGB_006 (petemeng/metagenomics-best-practices): S-methyl-5'-thioadenosine degradation I
Organism: an organism or community that the file does not name
4 reactions and 1 gene.

1. S-Adenosyl-L-homocysteine homocysteinylribohydrolase (rxn00143_c0), EC 3.2.2.9
   H2O + S-Adenosyl-homocysteine <-> Adenine + S-Ribosylhomocysteine  (cytosol)
   Genes: SGB_006__k141_42138_2

2. Methylthioadenosine methylthioribohydrolase (rxn01021_c0), EC 3.2.2.9
   H2O + 5-Methylthioadenosine <-> Adenine + 5-Methylthio-D-ribose  (cytosol)
   Genes: SGB_006__k141_42138_2

3. 5'-deoxyadenosine nuclosidase (rxn08013_c0), EC 3.2.2.9
   H2O + 5'-Deoxyadenosine <-> Adenine + 5'-deoxyribose  (cytosol)
   Genes: SGB_006__k141_42138_2

4. 5'-deoxyadenosine nuclosidase (rxn13649_c0), EC 3.2.2.9
   H2O + 5'-Deoxyadenosine <-> Adenine + 5-Deoxy-D-ribose  (cytosol)
   Genes: SGB_006__k141_42138_2